One subsystem of Gut microbiome atlas model msp_1144c, a genome-scale metabolic model of Bacteroidales bacterium M7 (metagenomic species pangenome msp_1144c): 4 reactions.
The model file names no subsystems; reactions are grouped by the subsystem or pathway that their identifiers have in BiGG, VMH, KEGG or MetaCyc, so a group may be only a fragment of its pathway.

- L-Glutamate <-> D-Glutamate in the cytosol. L-Glutamate racemase (EC 5.1.1.3), no gene assigned.
- ATP + D-Glutamate + UDP-N-acetylmuramoyl-L-alanine -> ADP + Phosphate + H+ + UDP-N-acetylmuramoyl-L-alanyl-D-glutamate in the cytosol. UDP-N-acetylmuramoyl-L-alanine:D-glutamate ligase(ADP-forming) (EC 6.3.2.9), no gene assigned.
- H2O + D-Glutamine -> NH3 + D-Glutamate in the cytosol. D-Glutamine amidohydrolase (EC 3.5.1.2, 3.5.1.35, 3.5.1.38), no gene assigned.
- ATP + L-Alanine + UDP-MurNAc -> ADP + Phosphate + H+ + UDP-N-acetylmuramoyl-L-alanine in the cytosol. UDP-N-acetylmuramate:L-alanine ligase (ADP-forming) (EC 6.3.2.8), no gene assigned.

Subsystem: D-Glutamine and D-glutamate metabolism